Organism: Escherichia coli
Category: Metabolic

Description:
Phospholipids are membrane components in E. coli. The major phospholipids of E. coli are phosphatidylethanolamine, phosphatidylglycerol and cardiolipin. All phospholipids contain sn-glycerol-3-phosphate esterified with fatty acids at the sn-1 and sn-2 positions. The reaction starts from a glycerone phosphate (dihydroxyacetone phosphate) produced in glycolysis. The glycerone phosphate is transformed to a sn-glycerol 3-phosphate (glycerol 3 phosphate) by NADPH driven glycerol-3-phosphate dehydrogenase. Sn-glycerol 3-phosphate is transformed to a 1-acyl-sn-glycerol 3-phosphate(1-oleyl-2-lyso-phosphatidate , 1-palmitoylglycerol 3-phosphate , 1-stearoyl-sn-glycerol 3-phosphate). This can be achieve by a sn-glycerol-3-phosphate 1-0-acyltransferase that interacts either with a long-chain acyl-CoA or with an acyl-[acp]. The 1-acyl-sn-glycerol 3-phosphate is transformed into a 1,2-diacyl-sn-glycerol 3-phosphate through a 1-acylglycerol-3-phosphate O-acyltransferase. This compound is then converted into a CPD-diacylglycerol through a CTP (phosphatidate cytididyltransferase. CPD-diacylglycerol can be transformed either to a L-1-phosphatidylserine or a L-1-phosphatidylglycerol-phosphate through a phosphatidylserine synthase or a phosphatidylglycerophosphate synthase respectively. The L-1-phosphatidylserine transforms into L-1-phosphatidylethanolamine through a phosphatidylserine decarboxylase, o the other hand L-1-phosphatidylglycerol-phosphate gets transformed into a L-1-phosphatidyl-glycerol through a phosphatidylglycerophosphatase. These 2 products combines produce a cardiolipin and a ethanolamine. The L-1 phosphatidyl-glycerol can also interact with cardiolipin synthase resulting in a glycerol and a cardiolipin.

References:
PMID 26443744

Pathway: Phospholipid Biosynthesis CL(14:1(9Z)/14:1(9Z)/16:0/22:1(11Z)) (PW759862)